2702.514 (emmamglass/bacterialvaginosis_interactions): Streptomycin biosynthesis
Organism: Gardnerella vaginalis
6 reactions and 11 genes.
The model file names no subsystems; reactions are grouped by the subsystem or pathway that their identifiers have in BiGG, VMH, KEGG or MetaCyc, so a group may be only a fragment of its pathway.
The model names genes by KEGG entries, such as art:Arth_0580. These are probably homologs, not this organism's own genes.

1. Hexokinase (rxn34232_c), EC 2.7.1.1, 2.7.1.2
   D-Glucose + ATP ⇌ D-glucose-6-phosphate + ADP + H+  (cytosol)
   Genes: art:Arth_0580 or cth:Cthe_0390 or gvg:HMPREF0421_20897 or gvh:HMPREF9231_0053 or tto:Thethe_01622 or pmo:Pmob_0855

2. 1D-myo-inositol-3-phosphate lyase (isomerizing) (rxn38174_c), EC 5.5.1.4
   6-O-phosphonato-alpha-D-glucopyranose → Inositol 3-phosphate  (cytosol)
   Genes: gvh:HMPREF9231_1287

3. Myo-Inositol-1(Or 4)-Monophosphatase (rxn28001_c), EC 3.1.3.25
   Inositol 3-phosphate + H2O → Phosphate + L-Inositol  (cytosol)
   Genes: gvg:HMPREF0421_20796

4. Dttp:Alpha-D-Glucose-1-Phosphate Thymidylyltransferase (rxn33715_c), EC 2.7.7.24
   TTP + Glucose-1-phosphate ⇌ PPi + dTDPglucose  (cytosol)
   Genes: gvg:HMPREF0421_20399

5. Dtdp-Glucose 4,6-Dehydratase (rxn33182_c), EC 4.2.1.46
   dTDPglucose → dTDP-4-oxo-6-deoxy-D-glucose + H2O  (cytosol)
   Genes: gvh:HMPREF9231_1155

6. dTDP-4-dehydro-6-deoxy-D-glucose 3,5-epimerase (rxn02000_c), EC 5.1.3.13
   dTDP-4-oxo-6-deoxy-D-glucose ⇌ dTDP-4-oxo-L-rhamnose  (cytosol)
   Genes: mhos:CXR34_13810

Genes: art:Arth_0580, cth:Cthe_0390, gvg:HMPREF0421_20897, gvh:HMPREF9231_0053, tto:Thethe_01622, pmo:Pmob_0855, gvh:HMPREF9231_1155, gvg:HMPREF0421_20796, gvh:HMPREF9231_1287, gvg:HMPREF0421_20399, mhos:CXR34_13810